One subsystem of SyringaeB728a (uditakankananonononono/mega27-02-virtual-cell), a genome-scale metabolic model of an organism or community that the file does not name: 22 reactions and 30 genes.
The model file names no subsystems; reactions are grouped by the subsystem or pathway that their identifiers have in BiGG, VMH, KEGG or MetaCyc, so a group may be only a fragment of its pathway.

1. Aldehyde dehydrogenase  indole 3 acetaldehyde  NADP, EC 1.2.1.5
   H2O + Indole 3 acetaldehyde + NADP+ → 2 H+ + Indole 3 acetate + NADPH  (cytosol)
   Genes: Psyr_2407 or Psyr_3524

2. Amidase, EC 3.5.1.11, 3.5.1.4
   H2O + 2 Phenylacetamide → Ammonium + Phenylacetic acid  (cytosol)
   Genes: Psyr_1170

3. 3-deoxy-D-arabino-heptulosonate 7-phosphate synthetase, EC 2.5.1.54
   D-Erythrose 4-phosphate + H2O + Phosphoenolpyruvate → 2-Dehydro-3-deoxy-D-arabino-heptonate 7-phosphate + Phosphate  (cytosol)
   Genes: Psyr_2073 or Psyr_2900 or Psyr_3622

4. 3-dehydroquinate synthase, EC 4.2.3.4
   2-Dehydro-3-deoxy-D-arabino-heptonate 7-phosphate → 3-Dehydroquinate + Phosphate  (cytosol)
   Genes: Psyr_0409

5. 3-dehydroquinate dehydratase, irreversible, EC 4.2.1.10
   3-Dehydroquinate → 3-Dehydroshikimate + H2O  (cytosol)
   Genes: Psyr_0728

6. Shikimate dehydrogenase, EC 1.1.1.25, 1.1.1.282
   3-Dehydroshikimate + H+ + NADPH ⇌ NADP+ + Shikimate  (cytosol)
   Genes: Psyr_0025 or Psyr_2132 or Psyr_2418

7. Shikimate kinase, EC 2.7.1.71
   ATP + Shikimate → ADP + H+ + Shikimate 5-phosphate  (cytosol)
   Genes: Psyr_0408

8. 3-phosphoshikimate 1-carboxyvinyltransferase, EC 2.5.1.19
   Phosphoenolpyruvate + Shikimate 5-phosphate ⇌ 5-O-(1-Carboxyvinyl)-3-phosphoshikimate + Phosphate  (cytosol)
   Genes: Psyr_0888

9. Chorismate synthase, EC 4.2.3.5
   5-O-(1-Carboxyvinyl)-3-phosphoshikimate → Chorismate + Phosphate  (cytosol)
   Genes: Psyr_1853

10. Anthranilate synthase, EC 4.1.3.27
   Chorismate + L-Glutamine → Anthranilate + L-Glutamate + H+ + Pyruvate  (cytosol)
   Genes: Psyr_4581 and Psyr_4609

11. Anthranilate phosphoribosyltransferase, EC 2.4.2.18
   Anthranilate + 5-Phospho-alpha-D-ribose 1-diphosphate → Diphosphate + N-(5-Phospho-D-ribosyl)anthranilate  (cytosol)
   Genes: Psyr_3172 or Psyr_4580

12. Phosphoribosylanthranilate isomerase (irreversible), EC 5.3.1.24
   N-(5-Phospho-D-ribosyl)anthranilate → 1-(2-Carboxyphenylamino)-1-deoxy-D-ribulose 5-phosphate  (cytosol)

13. Indole-3-glycerol-phosphate synthase, EC 4.1.1.48
   1-(2-Carboxyphenylamino)-1-deoxy-D-ribulose 5-phosphate + H+ → C'-(3-Indolyl)-glycerol 3-phosphate + CO2 + H2O  (cytosol)
   Genes: Psyr_0756 or Psyr_4579

14. Tryptophan synthase (indoleglycerol phosphate), EC 4.1.2.8, 4.2.1.20
   C'-(3-Indolyl)-glycerol 3-phosphate → Glyceraldehyde 3-phosphate + Indole  (cytosol)
   Genes: Psyr_0033 and Psyr_0034

15. Tryptophan synthase (indole), EC 4.2.1.122, 4.2.1.20
   Indole + L-Serine → H2O + L-Tryptophan  (cytosol)
   Genes: Psyr_0033 and Psyr_0034

16. Phenylalanine transaminase, EC 2.6.1.1, 2.6.1.5, 2.6.1.57, 2.6.1.9
   2-Oxoglutarate + L-Phenylalanine ⇌ L-Glutamate + Phenylpyruvate  (cytosol)
   Genes: Psyr_0117 or Psyr_0836 or Psyr_1253 or Psyr_1973 or Psyr_4898

17. Tyrosine transaminase, EC 2.6.1.1, 2.6.1.5, 2.6.1.57, 2.6.1.9
   2-Oxoglutarate + L-Tyrosine ⇌ 3-(4-Hydroxyphenyl)pyruvate + L-Glutamate  (cytosol)
   Genes: Psyr_0117 or Psyr_0836 or Psyr_1253 or Psyr_1973 or Psyr_4898

18. Tyrosine transaminase  irreversible, EC 2.6.1.1, 2.6.1.5, 2.6.1.57, 2.6.1.9
   3-(4-Hydroxyphenyl)pyruvate + L-Glutamate → 2-Oxoglutarate + L-Tyrosine  (cytosol)
   Genes: Psyr_4898

19. Chorismate mutase, EC 5.4.99.5
   Chorismate → Prephenate  (cytosol)
   Genes: Psyr_3645 or Psyr_4818

20. Prephenate dehydrogenase, EC 1.3.1.12
   NAD+ + Prephenate → 3-(4-Hydroxyphenyl)pyruvate + CO2 + NADH  (cytosol)
   Genes: Psyr_3644

21. Prephenate dehydratase, EC 4.2.1.51, 4.2.1.91
   H+ + Prephenate → CO2 + H2O + Phenylpyruvate  (cytosol)
   Genes: Psyr_3645

22. Quinate dehydrogenase (NADP)
   NADP+ + Quinate → 3-Dehydroquinate + H+ + NADPH  (cytosol)

Subsystem: Tyrosine, Tryptophan, and Phenylalanine Metabolism